MEintmetabat2538Balanced (celawson87/reverseEcology), a genome-scale metabolic model of an organism or community that the file does not name: subsystems with one or two reactions (part 1 of 2)

Peptidoglycan Biosynthesis|UDP-N-acetylmuramate from Fructose-6-phosphate Biosynthesis|Sialic Acid Metabolism
1. Acetyl-CoA:D-glucosamine-1-phosphate N-acetyltransferase (rxn03638), EC 2.3.1.157, 2.3.1.4
   D-Glucosamine1-phosphate + Acetyl-CoA → CoA + H+ + N-Acetyl-D-glucosamine1-phosphate  (cytoplasm)
   Genes: kb|g.236108.CDS.619 and kb|g.236108.CDS.619

Sulfate assimilation|Methionine Biosynthesis
1. O-Acetyl-L-homoserine acetate-lyase (adding methanethiol) (rxn06078), EC 2.5.1.49
   O-Acetyl-L-homoserine + H2S2O3 + trdrd → trdox + Homocysteine + Sulfite + Acetate  (cytoplasm)
   Genes: kb|g.236108.CDS.408
2. O-Acetyl-L-homoserine acetate-lyase (adding methanethiol) (rxn00952), EC 2.5.1.49, 4.2.99.8, 4.2.99.10
   O-Acetyl-L-homoserine + H2S → H+ + Homocysteine + Acetate  (cytoplasm)
   Genes: kb|g.236108.CDS.408

Dehydrogenase complexes|Protein degradation
1. aminopeptidase (rxn12636)
   H+ + H2O + met-L-ala-L ⇌ L-Methionine + L-Alanine  (cytoplasm)
   Genes: kb|g.236108.CDS.778 or kb|g.236108.CDS.791 or kb|g.236108.CDS.836

Phosphate metabolism|NAD and NADP cofactor biosynthesis global
1. NAD(P) transhydrogenase (rxn10125), EC 1.6.1.1
   NADP [cytoplasm] + 2 H+ [extracellular] + NADH [cytoplasm] ⇌ 2 H+ [cytoplasm] + NADPH [cytoplasm] + NAD [cytoplasm]
   Genes: kb|g.236108.CDS.857 and kb|g.236108.CDS.856
2. NADPH:NAD+ oxidoreductase (B-specific) (rxn00083), EC 1.6.1.1, 1.6.1.2
   NADPH + NAD ⇌ NADP + NADH  (cytoplasm)
   Genes: kb|g.236108.CDS.856 or kb|g.236108.CDS.857

Glyoxylate bypass
1. (S)-malate:NAD+ oxidoreductase (rxn00248), EC 1.1.1.37
   NAD + L-Malate ⇌ H+ + NADH + Oxaloacetate  (cytoplasm)
   Genes: kb|g.236108.CDS.254

Menaquinone and Phylloquinone Biosynthesis|Siderophore enterobactin biosynthesis and ferric enterbactin transport
1. Chorismate hydroxymutase (rxn01258), EC 5.4.4.2, 5.4.99.6
   Chorismate ⇌ Isochorismate  (cytoplasm)
   Genes: kb|g.236108.CDS.197

Branched-Chain Amino Acid Biosynthesis|Leucine Biosynthesis
1. 3-Carboxy-3-hydroxy-4-methylpentanoate 3-methyl-2-oxobutanoate-lyase (rxn00902), EC 2.3.3.13, 4.1.3.12
   CoA + H+ + 2-Isopropylmalate → Acetyl-CoA + H2O + 3-Methyl-2-oxobutanoate  (cytoplasm)
   Genes: kb|g.236108.CDS.978

Proline, 4-hydroxyproline uptake and utilization|Arginine and Ornithine Degradation
1. L-1-Pyrroline-5-carboxylate:NAD+ oxidoreductase (rxn00503), EC 1.5.1.12
   2 H2O + NAD + 1-Pyrroline-5-carboxylate ⇌ H+ + NADH + L-Glutamate  (cytoplasm)
   Genes: kb|g.236108.CDS.46
2. L-Glutamate 5-semialdehyde:NAD+ oxidoreductase (rxn00183), EC 1.5.1.12
   H2O + NAD + L-Glutamate5-semialdehyde → 2 H+ + NADH + L-Glutamate  (cytoplasm)
   Genes: kb|g.236108.CDS.46

Nonmevalonate Branch of Isoprenoid Biosynthesis|Pyridoxin (Vitamin B6) Biosynthesis|Isoprenoid Biosynthesis
1. 1-Deoxy-D-xylulose-5-phosphate pyruvate-lyase (carboxylating) (rxn03909), EC 2.2.1.7
   H+ + Glyceraldehyde3-phosphate + Pyruvate → CO2 + 1-deoxy-D-xylulose5-phosphate  (cytoplasm)
   Genes: kb|g.236108.CDS.809

Proline Synthesis|A Hypothetical Protein Related to Proline Metabolism|Proline, 4-hydroxyproline uptake and utilization
1. L-Proline:NAD+ 5-oxidoreductase (rxn00929), EC 1.5.1.2
   NAD + L-Proline ⇌ H+ + NADH + 1-Pyrroline-5-carboxylate  (cytoplasm)
   Genes: kb|g.236108.CDS.704
2. L-Proline:NADP+ 5-oxidoreductase (rxn00931), EC 1.5.1.2
   NADP + L-Proline ⇌ H+ + NADPH + 1-Pyrroline-5-carboxylate  (cytoplasm)
   Genes: kb|g.236108.CDS.704

Glycine and Serine Utilization|Serine Biosynthesis|Pyridoxin (Vitamin B6) Biosynthesis
1. 3-Phospho-D-glycerate:NAD+ 2-oxidoreductase (rxn01101), EC 1.1.1.95
   NAD + 3-Phosphoglycerate ⇌ H+ + NADH + 3-Phosphonooxypyruvate  (cytoplasm)
   Genes: kb|g.236108.CDS.971

High affinity phosphate transporter and control of PHO regulon|P uptake (cyanobacteria)|Phosphate metabolism
1. Orthophosphate-ABC transport (rxn05145), EC 3.6.3.27, 3.A.1.7.-, 7.3.2.1
   H2O [cytoplasm] + ATP [cytoplasm] + Phosphate [extracellular] ⇌ H+ [cytoplasm] + 2 Phosphate [cytoplasm] + ADP [cytoplasm]
   Genes: (kb|g.236108.CDS.873 or kb|g.236108.CDS.472) and kb|g.236108.CDS.465 and kb|g.236108.CDS.466 and kb|g.236108.CDS.467

Peptidoglycan Biosynthesis|Type IV pilus|Peptidoglycan Biosynthesis 2
1. Peptidoglycan subunit synthesis (rxn10199)
   Peptidoglycan polymer (n-1 subunits) + Undecaprenyl-diphospho-N-acetylmuramoyl--N-acetylglucosamine-L-ala-D-glu-meso-2-6-diaminopimeloyl-D-ala-D-ala ⇌ Bactoprenyl diphosphate + Peptidoglycan polymer (n subunits)  (cytoplasm)
   Genes: kb|g.236108.CDS.730

YgfZ|De Novo Purine Biosynthesis
1. 2-(Formamido)-N1-(5-phosphoribosyl)acetamidine cyclo-ligase (rxn02937), EC 6.3.3.1
   ATP + 5'-Phosphoribosylformylglycinamidine ⇌ H+ + Phosphate + ADP + AIR  (cytoplasm)
   Genes: kb|g.236108.CDS.231
2. 5-Phosphoribosylamine:pyrophosphate phosphoribosyltransferase (rxn00790), EC 2.4.2.14
   PPi + L-Glutamate + 5-Phosphoribosylamine → H2O + L-Glutamine + PRPP  (cytoplasm)
   Genes: kb|g.236108.CDS.232

Alginate metabolism|Mannose Metabolism|Perosamine Synthesis Vibrio
1. D-Mannose 6-phosphate 1,6-phosphomutase (rxn01329), EC 5.4.2.8
   D-mannose-6-phosphate ⇌ D-Mannose1-phosphate  (cytoplasm)
   Genes: kb|g.236108.CDS.130
2. GDP:D-mannose-1-phosphate guanylyltransferase (rxn00640), EC 2.7.7.22
   D-Mannose1-phosphate + GDP ⇌ H+ + Phosphate + GDP-mannose  (cytoplasm)
   Genes: kb|g.236108.CDS.287

Inositol catabolism|Isobutyryl-CoA to Propionyl-CoA Module|Branched chain amino acid degradation regulons|Valine degradation
1. 2-Methyl-3-oxopropanoate:NAD+ oxidoreductase (CoA-propanoylating) (rxn00671), EC 1.2.1.27
   CoA + NAD + 3-Oxo-2-methylpropanoate ⇌ NADH + CO2 + Propionyl-CoA  (cytoplasm)
   Genes: kb|g.236108.CDS.500

Glutamine, Glutamate, Aspartate and Asparagine Biosynthesis
1. L-Glutamate:ammonia ligase (ADP-forming) (rxn00187), EC 6.3.1.2
   ATP + L-Glutamate + NH3 → H+ + Phosphate + ADP + L-Glutamine  (cytoplasm)
   Genes: kb|g.236108.CDS.784 or kb|g.236108.CDS.782
2. L-Aspartate ammonia-lyase (rxn00347), EC 3.5.1.38, 4.3.1.1
   L-Aspartate ⇌ Fumarate + NH3  (cytoplasm)
   Genes: kb|g.236108.CDS.1003

Calvin-Benson cycle|Pentose phosphate pathway
1. Sedoheptulose-7-phosphate:D-glyceraldehyde-3-phosphate (rxn01200), EC 2.2.1.1
   Glyceraldehyde3-phosphate + Sedoheptulose7-phosphate ⇌ D-Xylulose5-phosphate + ribose-5-phosphate  (cytoplasm)
   Genes: kb|g.236108.CDS.683
2. D-Fructose 6-phosphate:D-glyceraldehyde-3-phosphate glycolaldehyde (rxn00785), EC 2.2.1.1
   Glyceraldehyde3-phosphate + D-fructose-6-phosphate ⇌ D-Xylulose5-phosphate + D-Erythrose4-phosphate  (cytoplasm)
   Genes: kb|g.236108.CDS.683

Peptidoglycan Biosynthesis|Poly-gamma-glutamate biosynthesis|Peptidoglycan Biosynthesis 2|Glutamine, Glutamate, Aspartate and Asparagine Biosynthesis
1. L-Glutamate racemase (rxn00193), EC 5.1.1.3
   L-Glutamate ⇌ D-Glutamate  (cytoplasm)
   Genes: kb|g.236108.CDS.748

Fermentations: Lactate|Pentose phosphate pathway|Sugar utilization in Thermotoga|Formaldehyde assimilation: Ribulose monophosphate pathway|Glycolysis and Gluconeogenesis|Entner-Doudoroff Pathway
1. D-Glucose-6-phosphate:NADP+ 1-oxoreductase (rxn00604), EC 1.1.1.49
   NADP + D-glucose-6-phosphate ⇌ H+ + NADPH + 6-phospho-D-glucono-1-5-lactone  (cytoplasm)
   Genes: kb|g.236108.CDS.686
2. beta-D-Glucose-6-phosphate:NADP+ 1-oxoreductase (rxn01975), EC 1.1.1.49
   NADP + beta-D-Glucose 6-phosphate ⇌ H+ + NADPH + 6-phospho-D-glucono-1-5-lactone  (cytoplasm)
   Genes: kb|g.236108.CDS.686

Common Pathway For Synthesis of Aromatic Compounds (DAHP synthase to chorismate)|Chorismate Synthesis
1. Phosphoenolpyruvate:D-erythrose-4-phosphate (rxn01332), EC 2.5.1.54, 4.1.2.15
   H2O + D-Erythrose4-phosphate + Phosphoenolpyruvate → H+ + Phosphate + DAHP  (cytoplasm)
   Genes: unknown genes and kb|g.236108.CDS.324

D-Tagatose and Galactitol Utilization
1. Galactitol transport via PEP:Pyr PTS (rxn05567)
   Phosphoenolpyruvate [cytoplasm] + Dulcose [extracellular] ⇌ Pyruvate [cytoplasm] + Galactitol 1-phosphate [cytoplasm]
   Genes: unknown genes and kb|g.236108.CDS.281 and unknown genes

Glycine and Serine Utilization|Glycine cleavage system|Photorespiration (oxidative C2 cycle)
1. dihydrolipoylprotein:NAD+ oxidoreductase (rxn06493), EC 1.8.1.4
   NAD + Dihydrolipolprotein ⇌ H+ + NADH + Lipoylprotein  (cytoplasm)
   Genes: (kb|g.236108.CDS.822 and unknown genes or (kb|g.236108.CDS.822 and kb|g.236108.CDS.821)
2. glycine:lipoylprotein oxidoreductase (decarboxylating and (rxn06377), EC 1.4.4.2
   H+ + Glycine + Lipoylprotein → CO2 + S-Aminomethyldihydrolipoylprotein  (cytoplasm)
   Genes: kb|g.236108.CDS.821

De Novo Pyrimidine Synthesis
1. Carbamoyl-phosphate:L-aspartate carbamoyltransferase (rxn01018), EC 2.1.3.2
   L-Aspartate + Carbamoylphosphate → 2 H+ + Phosphate + N-Carbamoyl-L-aspartate  (cytoplasm)
   Genes: kb|g.236108.CDS.936
2. Orotidine-5'-phosphate carboxy-lyase (rxn00710), EC 4.1.1.23
   H+ + Orotidylic acid → CO2 + UMP  (cytoplasm)
   Genes: kb|g.236108.CDS.932

YgfZ|Histidine Biosynthesis|Zinc regulated enzymes
1. Phosphoribosyl-ATP pyrophosphohydrolase (rxn02834), EC 3.6.1.31
   H2O + Phosphoribosyl-ATP → PPi + Phosphoribosyl-AMP  (cytoplasm)
   Genes: (kb|g.236108.CDS.923 or kb|g.236108.CDS.920) and kb|g.236108.CDS.920
2. 1-(5-phospho-D-ribosyl)-AMP 1,6-hydrolase (rxn02835), EC 3.5.4.19
   H2O + Phosphoribosyl-AMP ⇌ phosphoribosylformiminoaicar-phosphate  (cytoplasm)
   Genes: (kb|g.236108.CDS.923 or kb|g.236108.CDS.920) and kb|g.236108.CDS.920

L-rhamnose utilization
1. (S)-lactaldehyde:NAD+ oxidoreductase (rxn01053), EC 1.2.1.21, 1.2.1.22
   H2O + NAD + L-Lactaldehyde ⇌ 2 H+ + NADH + L-Lactate  (cytoplasm)
   Genes: kb|g.236108.CDS.15

Alanine biosynthesis|YgfZ|tRNA modification Bacteria|mcm5s2U biosynthesis in tRNA|Flavohaemoglobin|mnm5U34 biosynthesis bacteria|Fe-cluster assembly|tRNA modification yeast cytoplasmic|tRNA modification Archaea
1. thiazole phosphate synthesis (rxn09310)
   ATP + 1-deoxy-D-xylulose5-phosphate + L-Cysteine + L-Tyrosine → PPi + H2O + L-Alanine + CO2 + 4-Hydroxy-benzylalcohol + AMP + 4-Methyl-5--2-phosphoethyl-thiazole  (cytoplasm)
   Genes: unknown genes and kb|g.236108.CDS.451 and unknown genes

Histidine Biosynthesis|Tryptophan synthesis
1. N-(5'-Phospho-D-ribosylformimino)-5-amino-1- (rxn03175), EC 5.3.1.16
   phosphoribosylformiminoaicar-phosphate ⇌ phosphoribulosylformimino-AICAR-phosphate  (cytoplasm)
   Genes: kb|g.236108.CDS.574

Folate Biosynthesis|Folate Biosynthesis (Phoenix Copy)|pyrimidine conversions
1. ATP:deoxyuridine 5'-phosphotransferase (rxn01518), EC 2.7.1.21
   ATP + Deoxyuridine ⇌ ADP + dUMP  (cytoplasm)
   Genes: kb|g.236108.CDS.958
2. ATP:thymidine 5'-phosphotransferase (rxn01143), EC 2.7.1.21
   ATP + Thymidine ⇌ ADP + dTMP  (cytoplasm)
   Genes: kb|g.236108.CDS.958

Hyperosmotic potassium uptake|Potassium homeostasis
1. potassium transport out via proton antiport (rxn05596), EC 2.A.37.-.-
   H+ [extracellular] + K+ [cytoplasm] ⇌ H+ [cytoplasm] + K+ [extracellular]
   Genes: kb|g.236108.CDS.161 or kb|g.236108.CDS.162

Chorismate Synthesis|Phenylalanine and Tyrosine Branches from Chorismate
1. L-arogenate:NAD+ oxidoreductase (rxn00525), EC 1.3.1.43, 1.3.1.79
   NAD + Pretyrosine → NADH + CO2 + L-Tyrosine  (cytoplasm)
   Genes: kb|g.236108.CDS.309
2. L-arogenate:NAD+ oxidoreductase (rxn00526), EC 1.3.1.43, 1.3.1.78, 1.3.1.79
   NADP + Pretyrosine → NADPH + CO2 + L-Tyrosine  (cytoplasm)
   Genes: kb|g.236108.CDS.309

Archaeal lipids|Carotenoids|Polyprenyl Diphosphate Biosynthesis
1. trans,trans-Farnesyl-diphosphate:isopentenyl-diphosphate (rxn01486), EC 2.5.1.29
   Isopentenyldiphosphate + Farnesyldiphosphate → PPi + Geranylgeranyl diphosphate  (cytoplasm)
   Genes: kb|g.236108.CDS.328 or kb|g.236108.CDS.194

Threonine and Homoserine Biosynthesis
1. O-Phospho-L-homoserine phospho-lyase (adding water) (rxn01069), EC 4.2.3.1, 4.2.99.2
   H2O + O-Phospho-L-homoserine → H+ + L-Threonine + Phosphate  (cytoplasm)
   Genes: kb|g.236108.CDS.741
2. O-Phospho-4-hydroxy-L-threonine phospho-lyase (adding water) (rxn03446), EC 4.2.3.1
   H2O + 4-(Phosphonooxy)-threonine → H+ + Phosphate + 4-Hydroxy-L-threonine  (cytoplasm)
   Genes: kb|g.236108.CDS.741

Proline, 4-hydroxyproline uptake and utilization|Respiratory dehydrogenases 1
1. Proline dehydrogenase (rxn09188), EC 1.5.99.8
   L-Proline + FAD ⇌ 1-Pyrroline-5-carboxylate + FADH2  (cytoplasm)
   Genes: kb|g.236108.CDS.46
2. trans-4-Hydroxy-L-proline:NAD+ oxidoreductase (rxn02359), EC 1.5.1.12, 1.5.99.8, 1.5.-.-
   FAD + trans-4-Hydroxy-L-proline ⇌ FADH2 + 3-Hydroxy-L-1-pyrroline-5-carboxylate  (cytoplasm)
   Genes: kb|g.236108.CDS.46

Tryptophan synthesis
1. 1-(2-Carboxyphenylamino)-1-deoxy-D-ribulose-5-phosphate (rxn02507), EC 4.1.1.48
   H+ + 1-(2-carboxyphenylamino)-1-deoxyribulose 5-phosphate → H2O + CO2 + Indoleglycerol phosphate  (cytoplasm)
   Genes: kb|g.236108.CDS.917

Teichoic and lipoteichoic acids biosynthesis
1. Undecaprenyl-diphosphate phosphohydrolase (rxn03901), EC 3.6.1.27
   H2O + Bactoprenyl diphosphate → H+ + Phosphate + Undecaprenylphosphate  (cytoplasm)
   Genes: kb|g.236108.CDS.586

Protein Acetylation and Deacetylation in Bacteria|Methylcitrate cycle|Propionate-CoA to Succinate Module
1. Propanoate:CoA ligase (ADP-forming) (rxn00669), EC 6.2.1.13
   CoA + ATP + Propionate ⇌ Phosphate + ADP + Propionyl-CoA  (cytoplasm)
   Genes: unknown gene and kb|g.236108.CDS.728

Trehalose Uptake and Utilization
1. Glucose-phosphotransferase (PTS) system (rxn05226)
   Phosphoenolpyruvate [cytoplasm] + D-Glucose [extracellular] ⇌ Pyruvate [cytoplasm] + D-glucose-6-phosphate [cytoplasm]
   Genes: unknown genes and kb|g.236108.CDS.281 and unknown gene
2. trehalose transport via PEP:Pyr PTS (rxn02005), EC 2.7.1.69
   Phosphoenolpyruvate [cytoplasm] + TRHL [extracellular] ⇌ Pyruvate [cytoplasm] + Trehalose 6-phosphate [cytoplasm]
   Genes: unknown genes and kb|g.236108.CDS.281 and unknown gene

Folate Biosynthesis|Folate Biosynthesis (Phoenix Copy)|Pentose phosphate pathway
1. Sedoheptulose-7-phosphate:D-glyceraldehyde-3-phosphate (rxn01333), EC 2.2.1.2
   Glyceraldehyde3-phosphate + Sedoheptulose7-phosphate ⇌ D-fructose-6-phosphate + D-Erythrose4-phosphate  (cytoplasm)
   Genes: kb|g.236108.CDS.684

Fructose utilization
1. D-fructose transport via PEP:Pyr PTS (rxn05560)
   Phosphoenolpyruvate [cytoplasm] + D-Fructose [extracellular] ⇌ Pyruvate [cytoplasm] + D-fructose-1-phosphate [cytoplasm]
   Genes: unknown gene and kb|g.236108.CDS.281 and unknown genes

Stringent Response, (p)ppGpp metabolism
1. ATP:GTP 3'-pyrophosphotransferase (rxn00303), EC 2.7.6.5
   ATP + GTP ⇌ AMP + Guanosine 5'-triphosphate,3'-diphosphate  (cytoplasm)
   Genes: kb|g.236108.CDS.897

Calvin-Benson cycle|2-phosphoglycolate salvage|Pentose phosphate pathway
1. D-Ribulose-5-phosphate 3-epimerase (rxn01116), EC 5.1.3.1
   D-Ribulose5-phosphate ⇌ D-Xylulose5-phosphate  (cytoplasm)
   Genes: kb|g.236108.CDS.924

polyprenyl synthesis|Nonmevalonate Branch of Isoprenoid Biosynthesis|Isoprenoid Biosynthesis
1. ATP: 4-(Cytidine 5'-diphospho)-2-C-methyl-D-erythritol (rxn03908), EC 2.7.1.148
   ATP + 4--cytidine5-diphospho-2-C-methyl-D-erythritol ⇌ ADP + 2-phospho-4--cytidine5-diphospho-2-C-methyl-D-erythritol  (cytoplasm)
   Genes: kb|g.236108.CDS.618
2. 1-Deoxy-D-xylulose-5-phosphate isomeroreductase (rxn03958), EC 1.1.1.267
   NADP + 2-C-methyl-D-erythritol4-phosphate ⇌ H+ + NADPH + 1-deoxy-D-xylulose5-phosphate  (cytoplasm)
   Genes: kb|g.236108.CDS.534

Folate Biosynthesis|Folate Biosynthesis (Phoenix Copy)|YgfZ
1. 2-Amino-4-hydroxy-6-hydroxymethyl-7,8-dihydropteridine:4- (rxn02200), EC 2.5.1.15
   6-hydroxymethyl dihydropterin + ABEE ⇌ H2O + Dihydropteroate  (cytoplasm)
   Genes: kb|g.236108.CDS.692
2. 2-Amino-4-hydroxy-6-hydroxymethyl-7,8-dihydropteridine- (rxn02201), EC 2.5.1.15
   ABEE + 2-Amino-4-hydroxy-6-hydroxymethyl-7-8-dihydropteridinediphosphate → PPi + Dihydropteroate  (cytoplasm)
   Genes: kb|g.236108.CDS.692

Polyamine Metabolism|Arginine and Ornithine Degradation
1. Agmatine iminohydrolase (rxn01029), EC 3.5.3.12
   H2O + Agmatine → NH3 + N-Carbamoylputrescine  (cytoplasm)
   Genes: kb|g.236108.CDS.824
2. N-Carbamoylputrescine amidohydrolase (rxn00853), EC 3.5.1.53
   2 H+ + H2O + N-Carbamoylputrescine → CO2 + NH3 + Putrescine  (cytoplasm)
   Genes: kb|g.236108.CDS.825

Polyprenyl Diphosphate Biosynthesis|Isoprenoid Biosynthesis
1. Farnesyl diphosphate:Isopentenyl diphosphate farnesyl transferase (rxn03843), EC 2.5.1.-
   Isopentenyldiphosphate + Farnesyldiphosphate → PPi + trans,trans,cis-Geranylgeranyl diphosphate  (cytoplasm)
   Genes: kb|g.236108.CDS.976
2. di-trans,poly-cis-Decaprenyl-diphosphate:isopentenyl-diphosphate (rxn04308), EC 2.5.1.31
   7 Isopentenyldiphosphate + trans,trans,cis-Geranylgeranyl diphosphate → 7 PPi + Bactoprenyl diphosphate  (cytoplasm)
   Genes: kb|g.236108.CDS.976

Biogenesis of c-type cytochromes|YgfZ|TCA Cycle|Glyoxylate bypass|Homogentisate pathway of aromatic compound degradation|Glyoxylate Synthesis|Propionate-CoA to Succinate Module|Serine-glyoxylate cycle
1. isocitrate hydro-lyase (rxn01388), EC 4.2.1.3
   Isocitrate ⇌ H2O + cis-Aconitate  (cytoplasm)
   Genes: unknown gene and kb|g.236108.CDS.808

Folate Biosynthesis|Folate Biosynthesis (Phoenix Copy)|Nucleoside triphosphate pyrophosphohydrolase MazG
1. dUTP nucleotidohydrolase (rxn01519), EC 3.6.1.19, 3.6.1.23
   H2O + dUTP → PPi + dUMP  (cytoplasm)
   Genes: kb|g.236108.CDS.805

Terminal cytochrome C oxidases|Terminal cytochrome C oxidases copy
1. cytochrome-c oxidase (H+/e- = 2) (rxn10043), EC 1.9.3.1, 1.9.3.1
   6 H+ [cytoplasm] + 0.5 O2 [cytoplasm] + 2 Cytochrome c2+ [cytoplasm] ⇌ H2O [cytoplasm] + 4 H+ [extracellular] + 2 Cytochrome c3+ [cytoplasm]
   Genes: unknown gene and kb|g.236108.CDS.764 and kb|g.236108.CDS.769 and unknown gene
2. Ferrocytochrome-c:oxygen oxidoreductase (rxn00058), EC 1.9.3.1
   4 H+ + O2 + 4 Cytochrome c2+ ⇌ 2 H2O + 4 Cytochrome c3+  (cytoplasm)
   Genes: kb|g.236108.CDS.769 or kb|g.236108.CDS.764

Pyruvate metabolism I: anaplerotic reactions, PEP
1. (S)-Malate:NADP+ oxidoreductase(oxaloacetate-decarboxylating) (rxn00161), EC 1.1.1.38, 1.1.1.39, 1.1.1.40, 4.1.1.3
   NADP + L-Malate → NADPH + CO2 + Pyruvate  (cytoplasm)
   Genes: kb|g.236108.CDS.750

Glutamine, Glutamate, Aspartate and Asparagine Biosynthesis|Ammonia assimilation
1. L-Glutamate:NADP+ oxidoreductase (transaminating) (rxn00085), EC 1.4.1.13
   NADP + 2 L-Glutamate ⇌ H+ + NADPH + L-Glutamine + 2-Oxoglutarate  (cytoplasm)
   Genes: kb|g.236108.CDS.912 and kb|g.236108.CDS.913

N-linked Glycosylation in Bacteria|Lactose and Galactose Uptake and Utilization|Lacto-N-Biose I and Galacto-N-Biose Metabolic Pathway|Rhamnose containing glycans|linker unit-arabinogalactan synthesis
1. UDP-N-acetyl-D-glucosamine 4-epimerase (rxn00295), EC 5.1.3.7
   UDP-N-acetylglucosamine ⇌ UDP-N-acetyl-D-galactosamine  (cytoplasm)
   Genes: kb|g.236108.CDS.135
2. UDPglucose 4-epimerase (rxn00214), EC 5.1.3.2
   UDP-glucose ⇌ UDP-galactose  (cytoplasm)
   Genes: kb|g.236108.CDS.135

Murein hydrolase regulation and cell death|tRNA modification Bacteria|pyrimidine conversions
1. Cytidine aminohydrolase (rxn01368), EC 3.5.4.5
   H+ + H2O + Cytidine → NH3 + Uridine  (cytoplasm)
   Genes: kb|g.236108.CDS.293
2. Deoxycytidine aminohydrolase (rxn01800), EC 3.5.4.14, 3.5.4.5
   H+ + H2O + Deoxycytidine → NH3 + Deoxyuridine  (cytoplasm)
   Genes: kb|g.236108.CDS.293

Pyridoxin (Vitamin B6) Biosynthesis
1. rxn05144
   Glyceraldehyde3-phosphate + L-Glutamine + D-Ribulose5-phosphate → 2 H+ + 3 H2O + Phosphate + L-Glutamate + Pyridoxal phosphate  (cytoplasm)
   Genes: kb|g.236108.CDS.888 or kb|g.236108.CDS.889

Phenylalanine and Tyrosine Branches from Chorismate
1. Prephenate hydro-lyase (decarboxylating) (rxn01000), EC 4.2.1.51, 4.2.1.91
   H+ + Prephenate → H2O + CO2 + Phenylpyruvate  (cytoplasm)
   Genes: kb|g.236108.CDS.38

De Novo Pyrimidine Synthesis|pyrimidine conversions
1. UMP:pyrophosphate phosphoribosyltransferase (rxn00711), EC 2.4.2.9
   PPi + UMP → PRPP + Uracil  (cytoplasm)
   Genes: kb|g.236108.CDS.937 and kb|g.236108.CDS.937

Dehydrogenase complexes|Lipoic acid metabolism|Leucine Degradation and HMG-CoA Metabolism|Isoleucine degradation|Branched chain amino acid degradation regulons|Valine degradation
1. 3-methylbutanoyl-CoA:enzyme N6-(dihydrolipoyl)lysine (rxn06586), EC 2.3.1.168
   Isovaleryl-CoA + Dihydrolipoamide ⇌ CoA + S-(3-Methylbutanoyl)-dihydrolipoamide-E  (cytoplasm)
   Genes: kb|g.236108.CDS.789

NAD and NADP cofactor biosynthesis global|NAD regulation
1. Deamino-NAD+:ammonia ligase (AMP-forming) (rxn00138), EC 6.3.1.5
   ATP + NH3 + Deamido-NAD → PPi + NAD + AMP  (cytoplasm)
   Genes: kb|g.236108.CDS.781

De Novo Purine Biosynthesis|Purine conversions
1. 1-(5'-Phosphoribosyl)-5-amino-4-(N-succinocarboxamide)-imidazole (rxn03136), EC 4.3.2.2
   SAICAR ⇌ Fumarate + AICAR  (cytoplasm)
   Genes: kb|g.236108.CDS.100
2. N6-(1,2-Dicarboxyethyl)AMP AMP-lyase (rxn00800), EC 4.3.2.2
   Adenylosuccinate ⇌ Fumarate + AMP  (cytoplasm)
   Genes: kb|g.236108.CDS.100

Leucine Degradation and HMG-CoA Metabolism|Branched chain amino acid degradation regulons|Polyhydroxybutyrate metabolism|Pterin metabolism 3|HMG CoA Synthesis
1. Acetoacetate:CoA ligase (AMP-forming) (rxn00988), EC 6.2.1.16
   CoA + H+ + ATP + Acetoacetate → PPi + AMP + Acetoacetyl-CoA  (cytoplasm)
   Genes: kb|g.236108.CDS.965 and unknown gene

Mannitol Utilization
1. mannitol transport via PEP:Pyr PTS (rxn05617)
   Phosphoenolpyruvate [cytoplasm] + D-Mannitol [extracellular] ⇌ Pyruvate [cytoplasm] + D-mannitol-1-phosphate [cytoplasm]
   Genes: unknown genes and kb|g.236108.CDS.281 and unknown genes